ATP-driven transport in Clostridium paraputrificum AGR2156
Subsystem of EMBL GEMs Clostridium paraputrificum AGR2156, a genome-scale metabolic model of Clostridium paraputrificum AGR2156. It holds 3 reactions and 8 genes.
The model file names no subsystems; reactions are grouped by the subsystem or pathway that their identifiers have in BiGG, VMH, KEGG or MetaCyc, so a group may be only a fragment of its pathway.

reaction | equation | compartment | EC | gene rule | PMID
L-arginine transport via ABC system | ATP [cytosol] + H2O [cytosol] + L-Arginine [extracellular space] → ADP [cytosol] + L-Arginine [cytosol] + H+ [cytosol] + Phosphate [cytosol] | several | 3.6.3.21 | G594_RS0103110 and G594_RS0103525 and G594_RS0103530 | -
Raffinose transport via ABC system (import) | ATP [cytosol] + H2O [cytosol] + Raffinose [extracellular space] → ADP [cytosol] + H+ [cytosol] + Phosphate [cytosol] + Raffinose [cytosol] | several | - | - | -
L-threonine transport via ABC system | ATP [cytosol] + H2O [cytosol] + L-Threonine [extracellular space] → ADP [cytosol] + H+ [cytosol] + Phosphate [cytosol] + L-Threonine [cytosol] | several | - | G594_RS0101060 and G594_RS0101065 and G594_RS0101070 and G594_RS0101075 and G594_RS0101080 | -

Genes: G594_RS0103110, G594_RS0103525, G594_RS0103530, G594_RS0101060, G594_RS0101065, G594_RS0101070, G594_RS0101075, G594_RS0101080